Propanoate metabolism in Homo sapiens
Subsystem of blankName (saracardoso/Metabolic_Models), a genome-scale metabolic model of Homo sapiens. It holds 21 reactions and 45 genes.

1. MAR00153, EC 6.2.1.17, 6.2.1.1, 3.1.2.2
   ATP + CoA + propanoate -> AMP + PPi + propanoyl-CoA  (cytosol)
   Genes: ACSS3 or ACSS2 or ACSS1
   Evidence: PMID 11013297, 11013297, 10843999, 11150295, 1924964, 2009071, 7341659 Closed in the default model.

2. MAR04331, EC 6.2.1.17, 6.2.1.1
   AMP + H+ + propanoyl-CoA -> CoA + propinol adenylate  (cytosol)
   Genes: ACSS3 or ACSS2 or ACSS1
   Evidence: PMID 10843999, 1924964, 2009071, 2884217, 7341659 Closed in the default model.

3. MAR08078
   H2O + OAA + propanoyl-CoA -> 2-methylcitrate + CoA + H+  (cytosol)

4. MAR03800, EC 1.2.7.2
   2-oxobutyrate + CoA + NAD+ -> CO2 + NADH + propanoyl-CoA  (mitochondria)
   Genes: BCKDHB and DLD and DBT and BCKDHA
   Evidence: PMID 2649080, 283398, 3718468, 9381974

5. MAR03212, EC 1.3.99.3
   FAD + propanoyl-CoA -> acrylyl-CoA + FADH2  (mitochondria)
   Genes: ACAD10 or ACADM or ACADS or ACAD8 or ACAD9 or ACADSB or ACAD11 Closed in the default model.

6. MAR03797, EC 6.2.1.17
   AMP + PPi + propanoyl-CoA -> ATP + CoA + propanoate  (mitochondria)
   Genes: ACSS3 or ACSS2 or ACSS1
   Evidence: PMID 10843999, 11150295, 1924964, 2009071, 7341659 Closed in the default model.

7. MAR04460, EC 6.2.1.1, 6.2.1.17
   ATP + H+ + propanoate -> PPi + propinol adenylate  (mitochondria)
   Genes: ACSS3 or ACSS2 or ACSS1
   Evidence: PMID 10843999, 1924964, 2009071, 2884217, 7341659 Closed in the default model.

8. Formation of 2-Methyl-3-Oxo-Valeryl Coa, EC 2.3.1.9
   2 propanoyl-CoA <-> CoA + 2-Methyl-3-Oxo-Valeryl Coenzyme A  (mitochondria)
   Genes: ACAT1

9. Formation of 2-Methyl-3-Oxo-Valerate
   H2O + 2-Methyl-3-Oxo-Valeryl Coenzyme A -> CoA + H+ + 2-Methyl-3-Oxo-Valerate  (mitochondria)

10. MAR04105, EC 4.1.1.9
   H+ + malonyl-CoA -> acetyl-CoA + CO2  (cytosol)
   Genes: MLYCD
   Evidence: PMID 101148, 10455107, 15003260, 4180063, 4731972, 5578610, 9869665

11. MAR04106, EC 4.1.1.9
   H+ + malonyl-CoA -> acetyl-CoA + CO2  (mitochondria)
   Genes: MLYCD
   Evidence: PMID 101148, 10455107, 15003260, 4180063, 4731972, 5578610, 9869665

12. MAR04107, EC 4.1.1.9
   H+ + malonyl-CoA -> acetyl-CoA + CO2  (peroxisome)
   Genes: MLYCD
   Evidence: PMID 101148, 10455107, 15003260, 4180063, 4731972, 5578610, 9869665

13. MAR04459, EC 6.2.1.1, 6.2.1.17
   ATP + H+ + propanoate -> PPi + propinol adenylate  (cytosol)
   Genes: ACSS3 or ACSS2 or ACSS1
   Evidence: PMID 10843999, 1924964, 2009071, 2884217, 7341659 Closed in the default model.

14. MAR04464, EC 4.1.1.4
   acetoacetate + H+ -> acetone + CO2  (mitochondria)
   Evidence: PMID 4076528, 4624981, 963888

15. MAR04741, EC 3.1.2.4
   3-hydroxypropionyl-CoA + H2O -> CoA + H+ + hydracrylate  (mitochondria)
   Genes: HIBCH
   Evidence: PMID 10989434, 8188708, 8824301

16. MAR04497, EC 1.1.1.59
   hydracrylate + NAD+ -> 3-oxopropanoate + H+ + NADH  (mitochondria)
   Genes: DHCR24
   Evidence: PMID 13672942

17. MAR04282, EC 1.2.1.18, 1.2.1.27
   3-oxopropanoate + CoA + NAD+ -> acetyl-CoA + CO2 + NADH  (mitochondria)
   Genes: ALDH6A1
   Evidence: PMID 10989432, 1527093, 2768248, 4285894

18. MAR09803
   2 H+ + malonyl-CoA + NADPH -> H2O + NADP+ + 3-oxopropionyl-CoA  (mitochondria) Closed in the default model.

19. MAR09804, EC 1.1.1.-
   3-hydroxypropionyl-CoA + NADP+ -> H+ + NADPH + 3-oxopropionyl-CoA  (mitochondria)
   Genes: HSD17B14 or HSD3B7 or DHRS2 or HTATIP2 or RDH10 or MDH1B or RDH12 or CBR4 or CTBP1 or RDH13 or BDH2 or HSD11B1L or SDR9C7 or SDR16C5 or HSD11B2 or SDR42E2 or SDR42E1 or WWOX or AKR1C1 or ADH5 or AKR1B10 or HSD17B11 or AKR1C4 or HSD17B8 or AKR1B15 or RDH14 Closed in the default model.

20. Acetate Coenzyme A Ligase (ADP-Forming), EC 6.2.1.13
   ATP + CoA + propanoate -> ADP + Pi + propanoyl-CoA  (cytosol)
   Genes: ACSS2
   Evidence: PMID 10843999

21. Formation of 2-Methyl-3-Hydroxy-Valerate
   H+ + NADH + 2-Methyl-3-Oxo-Valerate <-> NAD+ + 2-Methyl-3-Hydroxy-Valerate  (cytosol)

Genes: ACSS3, ACSS2, ACSS1, ACAD10, ACADM, ACADS, ACAD8, ACAD9, ACADSB, ACAD11, BCKDHB, DLD, DBT, BCKDHA, MLYCD, ALDH6A1, DHCR24, HIBCH, HSD17B14, HSD3B7, DHRS2, HTATIP2, RDH10, MDH1B, RDH12, CBR4, CTBP1, RDH13, BDH2, HSD11B1L, SDR9C7, SDR16C5, HSD11B2, SDR42E2, SDR42E1, WWOX, AKR1C1, ADH5, AKR1B10, HSD17B11, AKR1C4, HSD17B8, AKR1B15, RDH14, ACAT1